Organism: Escherichia coli O26:H11 str. 11368
Category: Metabolite Pathway / Metabolic
Propagated by homology from SMP0000849

Summary
Nicotinamide adenine dinucleotide (NAD) can be biosynthesized from L-aspartic acid. This amino acid reacts with oxygen through an L-aspartate oxidase resulting in a hydrogen ion, hydrogen peroxide and an iminoaspartic acid. The latter compound interacts with dihydroxyacetone phosphate through a quinolinate synthase A, resulting in a phosphate, water, and a quinolic acid. Quinolic acid interacts with phosphoribosyl pyrophosphate and hydrogen ion through a quinolinate phosphoribosyltransferase resulting in pyrophosphate, carbon dioxide and nicotinate beta-D-ribonucleotide. The latter is adenylated through an ATP driven nicotinate-mononucleotide adenylyltransferase releasing a pyrophosphate and resulting in a nicotinic acid adenine dinucleotide. Nicotinic acid adenine dinucleotide is processed through an NAD synthetase, NH3-dependent in two different manners. In the first case, Nicotinic acid adenine dinucleotide interacts with ATP, L-glutamine and water through the enzyme and results in hydrogen ion, AMP, pyrophosphate, L-glutamic acid and NAD. In the second case, Nicotinic acid adenine dinucleotide interacts with ATP and ammonium through the enzyme resulting in a pyrophosphate, AMP, hydrogen ion and NAD. NAD then proceeds to regulate its own pathway by repressing L-aspartate oxidase. As a general rule, most prokaryotes utilize the aspartate de novo pathway, in which the nicotinate moiety of NAD is synthesized from aspartate , while in eukaryotes, the de novo pathway starts with tryptophan.

References
PMID 2841129, PMID 2187483, PMID 10425677

Pathway: NAD Biosynthesis (SMP0403075)